One subsystem of agita_genomic (mishakula-group/Dechloromonas_agitata_GSM), a genome-scale metabolic model of an organism or community that the file does not name: 6 reactions and 1 gene.

1. glutamine racemase, EC 5.1.1.10, 5.1.1.1
   L-Glutamine-c0 <-> D-Glutamine  (cytosol)
   Genes: NZ_KI912532_1_2564372_2565454

2. serine racemase, EC 5.1.1.10, 5.1.1.1
   L-Serine-c0 <-> D-Serine-c0  (cytosol)
   Genes: NZ_KI912532_1_2564372_2565454

3. ornithine racemase, EC 5.1.1.10, 5.1.1.1
   Ornithine-c0 <-> D-Ornithine-c0  (cytosol)
   Genes: NZ_KI912532_1_2564372_2565454

4. 2-Amino-3-mercaptopropionic acid racemase, EC 5.1.1.10, 5.1.1.1
   L-Cysteine-c0 <-> D-Cysteine-c0  (cytosol)
   Genes: NZ_KI912532_1_2564372_2565454

5. Carbamoyl-phosphate:L-ornithine carbamoyltransferase, EC 2.1.3.3
   Carbamoylphosphate-c0 + Ornithine-c0 -> Phosphate-c0 + H+-c0 + Citrulline-c0  (cytosol)

6. amino-acid racemase, EC 5.1.1.10, 5.1.1.1
   L-Amino acid <-> D-Amino acid  (cytosol)
   Genes: NZ_KI912532_1_2564372_2565454

Subsystem: L-ornithine degradation II (Stickland reaction)